AGORA2 Streptococcus pneumoniae 2081074: genome-scale metabolic model of Streptococcus pneumoniae 2081074 (version 2.01)
AGORA2 reconstructs the metabolism of human-associated microbes: drafts from KBase/ModelSEED refined with the DEMETER pipeline (Heinken et al. 2023, PMID 36658342).

The model has 1104 reactions, 948 metabolites and 627 genes. Metabolites by compartment: cytosol 801, extracellular space 147.

Subsystems (reactions, genes):
- Exchange/demand reaction: 161, 107
- Transport, extracellular: 143, 116
- Glycerophospholipid metabolism: 123, 15
- Fatty acid synthesis: 92, 3
- Nucleotide interconversion: 53, 24
- Cell wall biosynthesis: 51, 19
- Glycolysis/gluconeogenesis: 30, 29
- Folate metabolism: 23, 17
- Valine, leucine, and isoleucine metabolism: 22, 12
- Pyrimidine synthesis: 22, 17
- Ubiquinone and other terpenoid-quinone biosynthesis: 21, 1
- Starch and sucrose metabolism: 20, 8
- Pentose phosphate pathway: 19, 20
- Methionine and cysteine metabolism: 18, 19
- Peptide metabolism: 18, 2
- Pyruvate metabolism: 15, 18
- Aminosugar metabolism: 14, 18
- Arginine and proline metabolism: 13, 9
- Vitamin B12 metabolism: 11, 1
- Purine synthesis: 11, 11
- Vitamin B2 metabolism: 11, 9
- Glycine, serine, alanine, and threonine metabolism: 11, 9
- Phenylalanine metabolism: 11, 12
- NAD metabolism: 11, 9
- Galactose metabolism: 10, 14
- Terpenoid backbone biosynthesis: 10, 1
- CoA synthesis: 9, 9
- Alanine and aspartate metabolism: 9, 9
- Thiamine metabolism: 9, 11
- Tryptophan metabolism: 8, 11
- Fructose and mannose metabolism: 8, 8
- Plant polysaccharide degradation: 8, 1
- Lysine metabolism: 7, 5
- Purine catabolism: 7, 6
- Heme synthesis: 7, 2
- Pentose and glucuronate interconversions: 6, 5
- Glutamate metabolism: 6, 5
- Pyrimidine catabolism: 6, 5
- Glutathione metabolism: 5, 3
- Drug metabolism: 5, 4
- Squalene and cholesterol synthesis: 5, 5
- Nucleotide salvage pathway: 4, 4
- Reactions with no subsystem: 4, 4
- Urea cycle: 4, 2
- Vitamin B6 metabolism: 3, 4
- Tetrahydrobiopterin metabolism: 3, 2
- Cholesterol metabolism: 3, 2
- Hyaluronan metabolism: 3, 0
- Inositol phosphate metabolism: 3, 1
- Propanoate metabolism: 3, 4
- Tyrosine metabolism: 3, 4
- Butanoate metabolism: 2, 5
- Fatty acid oxidation: 2, 3
- tRNA Charging: 2, 1
- ROS detoxification: 2, 2
- Benzoate degradation: 1, 1
- Ascorbate and aldarate metabolism: 1, 1
- Biotin metabolism: 1, 3
- Citric acid cycle: 1, 0
- Lipopolysaccharide biosynthesis: 1, 1
- Miscellaneous: 1, 1
- Biosynthesis of siderophore group nonribosomal peptides: 1, 1
- Glyoxylate and dicarboxylate metabolism: 1, 1
- Oxidative phosphorylation: 1, 1
- Lipoate metabolism: 1, 2
- Others: 1, 2
- Sulfur metabolism: 1, 2
- Methane metabolism: 1, 0
- Unassigned: 1, 3